638302.3 (emmamglass/ProbioticsAndWomensHealth): Phosphonate and phosphinate metabolism
Organism: Centipeda flueggei ATCC 43531
3 reactions and 4 genes.
The model file names no subsystems; reactions are grouped by the subsystem or pathway that their identifiers have in BiGG, VMH, KEGG or MetaCyc, so a group may be only a fragment of its pathway.
The model names genes by KEGG entries, such as sele:ADJ74_04655. These are probably homologs, not this organism's own genes.

1. 3-phosphonopyruvate carboxy-lyase (rxn02845_c), EC 4.1.1.82
   3-Phosphonopyruvate + H+ → Phosphonoacetaldehyde + CO2  (cytosol)
   Genes: sele:ADJ74_04655

2. (2-Aminoethyl)phosphonate:pyruvate aminotransferase (rxn02900_c), EC 2.6.1.37
   Ciliatine + Pyruvate ⇌ L-Alanine + Phosphonoacetaldehyde  (cytosol)
   Genes: bfg:BF638R_1869

3. Phosphoenolpyruvate 2,3-phosphonomutase (rxn00462_c), EC 5.4.2.9
   3-Phosphonopyruvate → Phosphoenolpyruvate + H+  (cytosol)
   Genes: bpd:BURPS668_A0910 or nde:NIDE2903

Genes: sele:ADJ74_04655, bpd:BURPS668_A0910, nde:NIDE2903, bfg:BF638R_1869